L-glutamate degradation V (via hydroxyglutarate) in Phytophthora infestans
Subsystem of phaeogem Phytophthora infestans, a genome-scale metabolic model of Phytophthora infestans. It holds 4 reactions and 31 genes.

1. Acetyl-CoA:acetyl-CoA C-acetyltransferase
   2 acetyl-CoA ⇌ acetoacetyl-CoA + coenzyme A  (cytosol)
   Genes: (PITG_01208T0) or (PITG_19126T0) or (PITG_06693T0) or (PITG_07197T0) or (PITG_07953T0) or (PITG_06241T0) or (PITG_01783T0) or (PITG_06674T0) or (PITG_15409T0) or (PITG_16807T0)

2. (S)-3-Hydroxybutanoyl-CoA:NAD+ oxidoreductase
   (S)-3-hydroxybutanoyl-CoA + NAD+ ⇌ acetoacetyl-CoA + NADH + H+  (cytosol)
   Genes: (PITG_01208T0) or (PITG_06693T0) or (PITG_08061T0) or (PITG_00127T0) or (PITG_05542T0) or (PITG_13257T0) or (PITG_08421T0 and PITG_19054T0 and PITG_02607T0) or (PITG_06241T0) or (PITG_02671T0 and PITG_22108T0) or (PITG_13768T0) or (PITG_07880T0)

3. L-Glutamate:NAD+ oxidoreductase (deaminating)
   H2O + L-glutamate + NAD+ ⇌ H+ + 2-oxoglutarate + ammonium + NADH  (cytosol)
   Genes: (PITG_11926T0 and PITG_08802T0 and PITG_11116T0) or (PITG_11926T0) or (PITG_07671T0)

4. KETOGLUTREDUCT-RXN
   (R)-2-hydroxyglutarate + NAD+ ⇌ 2-oxoglutarate + NADH + H+  (cytosol)
   Genes: (PITG_00133T0) or (PITG_13165T0) or (PITG_10264T0) or (PITG_13165T0 and PITG_04031T0 and PITG_21053T0 and PITG_13448T0)

Genes: PITG_01208T0, PITG_19126T0, PITG_06693T0, PITG_07197T0, PITG_07953T0, PITG_06241T0, PITG_01783T0, PITG_06674T0, PITG_15409T0, PITG_16807T0, PITG_11926T0, PITG_08802T0, PITG_11116T0, PITG_07671T0, PITG_00133T0, PITG_13165T0, PITG_10264T0, PITG_04031T0, PITG_21053T0, PITG_13448T0, PITG_08061T0, PITG_00127T0, PITG_05542T0, PITG_13257T0, PITG_08421T0, PITG_19054T0, PITG_02607T0, PITG_02671T0, PITG_22108T0, PITG_13768T0, PITG_07880T0